Mada106 (Talon-Jost/SynCom): S-methyl-5-thio-alpha-D-ribose 1-phosphate degradation III
Organism: an organism or community that the file does not name
3 reactions and 4 genes.

1. O-acetyl-L-homoserine:methanethiol 3-amino-3-carboxypropyltransferase, EC 2.5.1.49
   MTTL + O-Acetyl-L-homoserine => H+ + L-Methionine + Acetate  (cytosol)
   Genes: gnl_DSMZ_unitig_0_quiver_consensus_1153011_1154315 or gnl_DSMZ_unitig_0_quiver_consensus_1877812_1876727

2. O-acetyl-L-homoserine:hydrogen sulfide S-(3-amino-3-carboxypropyl)transferase, EC 2.5.1.49
   O-Acetyl-L-homoserine + H2S => Acetate + Homocysteine  (cytosol)
   Genes: gnl_DSMZ_unitig_0_quiver_consensus_1153011_1154315 or gnl_DSMZ_unitig_0_quiver_consensus_1877812_1876727

3. O3-acetyl-L-serine:thiosulfate 2-amino-2-carboxyethyltransferase (reducing, L-cysteine-forming), EC 2.5.1.49
   O-Acetyl-L-serine + H2S2O3 + trdrd => H+ + Acetate + L-Cysteine + Sulfite + trdox  (cytosol)
   Genes: gnl_DSMZ_unitig_0_quiver_consensus_1153011_1154315 or gnl_DSMZ_unitig_0_quiver_consensus_1877812_1876727 or gnl_DSMZ_unitig_0_quiver_consensus_2511238_2509865 or gnl_DSMZ_unitig_0_quiver_consensus_2780097_2779180